Pathway: Microbial metabolism in diverse environments - Mycoplasma amphoriforme
KEGG pathway mamp01120
Organism: Mycoplasma amphoriforme (Prokaryotes > Bacteria > Mycoplasmatota > Mycoplasma)
Projected from a reference pathway through KEGG orthologs, so not all of it need apply to this organism.
Class: Pathway map

## Phosphate acetyltransferase-acetate kinase pathway, acetyl-CoA => acetate (module M00579, complete in this genome)
Step 1: Acetyl-CoA <=> Acetyl phosphate. Acetyl-CoA + Orthophosphate <=> CoA + Acetyl phosphate (R00230, EC 2.3.1.8). Catalysed by phosphate acetyltransferase: MAMA39_00880.
Step 2: Acetyl phosphate <=> Acetate. ATP + Acetate <=> ADP + Acetyl phosphate (R00315, EC 2.7.2.1). Catalysed by acetate kinase: MAMA39_00500.

## Reductive pentose phosphate cycle (Calvin cycle) (module M00165, partly present)
Step 1: CO2 + D-Ribulose 1,5-bisphosphate <=> 3-Phospho-D-glycerate. Reaction R00024. No gene is listed for this step.
Step 2: 3-Phospho-D-glycerate <=> 3-Phospho-D-glyceroyl phosphate. ATP + 3-Phospho-D-glycerate <=> ADP + 3-Phospho-D-glyceroyl phosphate (R01512, EC 2.7.2.3). Catalysed by phosphoglycerate kinase: MAMA39_02080.
Step 3: 3-Phospho-D-glyceroyl phosphate <=> D-Glyceraldehyde 3-phosphate. D-Glyceraldehyde 3-phosphate + Orthophosphate + NAD+ <=> 3-Phospho-D-glyceroyl phosphate + NADH + H+ (R01061, EC 1.2.1.12). Catalysed by glyceraldehyde 3-phosphate dehydrogenase (phosphorylating): MAMA39_02090.
Step 4: D-Glyceraldehyde 3-phosphate <=> Glycerone phosphate (R01015, EC 5.3.1.1). Catalysed by triosephosphate isomerase (TIM): MAMA39_03610.
Step 5: D-Glyceraldehyde 3-phosphate + Glycerone phosphate <=> D-Fructose 1,6-bisphosphate. D-Fructose 1,6-bisphosphate <=> Glycerone phosphate + D-Glyceraldehyde 3-phosphate (R01068, EC 4.1.2.13). Catalysed by fructose-bisphosphate aldolase, class II: MAMA39_03080.
Step 6: D-Fructose 1,6-bisphosphate <=> D-Fructose 6-phosphate. Reaction R00762. No gene is listed for this step.
Step 7: D-Fructose 6-phosphate + D-Glyceraldehyde 3-phosphate <=> D-Erythrose 4-phosphate + D-Xylulose 5-phosphate (R01067, EC 2.2.1.1). Catalysed by transketolase: MAMA39_02610, MAMA39_06520.
Step 8: D-Erythrose 4-phosphate + Glycerone phosphate <=> Sedoheptulose 1,7-bisphosphate. Sedoheptulose 1,7-bisphosphate <=> Glycerone phosphate + D-Erythrose 4-phosphate (R01829, EC 4.1.2.13). Catalysed by fructose-bisphosphate aldolase, class II: MAMA39_03080.
Step 9: From the product of step 7: D-Erythrose 4-phosphate + D-Fructose 6-phosphate <=> Sedoheptulose 7-phosphate + D-Glyceraldehyde 3-phosphate. Reaction R08575. No gene is listed for this step.
Step 10: From the product of step 8: Sedoheptulose 1,7-bisphosphate <=> Sedoheptulose 7-phosphate. Reaction R01845. No gene is listed for this step.
Step 11: Sedoheptulose 7-phosphate + D-Glyceraldehyde 3-phosphate <=> D-Ribose 5-phosphate + D-Xylulose 5-phosphate (R01641, EC 2.2.1.1). Catalysed by transketolase: MAMA39_02610, MAMA39_06520.
Step 12: D-Ribose 5-phosphate <=> D-Ribulose 5-phosphate (R01056, EC 5.3.1.6). Catalysed by ribose 5-phosphate isomerase B: MAMA39_01310.
Step 13: From the product of step 11: D-Xylulose 5-phosphate <=> D-Ribulose 5-phosphate. D-Ribulose 5-phosphate <=> D-Xylulose 5-phosphate (R01529, EC 5.1.3.1). Catalysed by ribulose-phosphate 3-epimerase: MAMA39_04330.
Step 14: D-Ribulose 5-phosphate <=> D-Ribulose 1,5-bisphosphate. Reaction R01523. No gene is listed for this step.

## Pentose phosphate pathway (Pentose phosphate cycle) (module M00004, partly present)
Step 1: beta-D-Glucose 6-phosphate <=> D-Glucono-1,5-lactone 6-phosphate. Reaction R02736 or R10907. No gene is listed for this step.
Step 2: D-Glucono-1,5-lactone 6-phosphate <=> 6-Phospho-D-gluconate. Reaction R02035. No gene is listed for this step.
Step 3: 6-Phospho-D-gluconate <=> D-Ribulose 5-phosphate. Reaction R01528 or R10221. No gene is listed for this step.
Step 4: D-Ribulose 5-phosphate <=> D-Xylulose 5-phosphate. Reaction R01529 (MAMA39_04330), as in step 13 of module M00165.
Step 5: From the product of step 3: D-Ribulose 5-phosphate <=> D-Ribose 5-phosphate. Reaction R01056 (MAMA39_01310), as in step 12 of module M00165.
Step 6: D-Ribose 5-phosphate + D-Xylulose 5-phosphate <=> Sedoheptulose 7-phosphate + D-Glyceraldehyde 3-phosphate. Reaction R01641 (MAMA39_02610, MAMA39_06520), as in step 11 of module M00165.
Step 7: Sedoheptulose 7-phosphate + D-Glyceraldehyde 3-phosphate <=> D-Erythrose 4-phosphate + D-Fructose 6-phosphate. Reaction R08575. No gene is listed for this step.
Step 8: D-Erythrose 4-phosphate + D-Xylulose 5-phosphate <=> D-Fructose 6-phosphate + D-Glyceraldehyde 3-phosphate. Reaction R01067 (MAMA39_02610, MAMA39_06520), as in step 7 of module M00165.
Step 9: D-Fructose 6-phosphate <=> alpha-D-Glucose 6-phosphate. alpha-D-Glucose 6-phosphate <=> D-Fructose 6-phosphate (R13199, EC 5.3.1.9). Catalysed by glucose-6-phosphate isomerase: MAMA39_04340.
Step 10: alpha-D-Glucose 6-phosphate <=> beta-D-Glucose 6-phosphate (R02739, EC 5.3.1.9). Catalysed by glucose-6-phosphate isomerase: MAMA39_04340.

## Further reactions
  Glycine <=> L-Serine. 5,10-Methylenetetrahydrofolate + Glycine + H2O <=> Tetrahydrofolate + L-Serine (R00945, EC 2.1.2.1). Catalysed by glycine hydroxymethyltransferase: MAMA39_01290.
  2-Phospho-D-glycerate <=> Phosphoenolpyruvate. 2-Phospho-D-glycerate <=> Phosphoenolpyruvate + H2O (R00658, EC 4.2.1.11). Catalysed by enolase 1/2/3: MAMA39_06000.
  10-Formyltetrahydrofolate <=> 5,10-Methenyltetrahydrofolate. 5,10-Methenyltetrahydrofolate + H2O <=> 10-Formyltetrahydrofolate + H+ (R01655, EC 3.5.4.9). Catalysed by methylenetetrahydrofolate dehydrogenase (NADP+) / methenyltetrahydrofolate cyclohydrolase: MAMA39_02940.
  5,10-Methenyltetrahydrofolate <=> 5,10-Methylenetetrahydrofolate. 5,10-Methylenetetrahydrofolate + NADP+ <=> 5,10-Methenyltetrahydrofolate + NADPH (R01220, EC 1.5.1.5). Catalysed by methylenetetrahydrofolate dehydrogenase (NADP+) / methenyltetrahydrofolate cyclohydrolase: MAMA39_02940.
  D-Fructose 6-phosphate <=> D-Fructose 1,6-bisphosphate. ATP + D-Fructose 6-phosphate <=> ADP + D-Fructose 1,6-bisphosphate (R00756, EC 2.7.1.11). Catalysed by 6-phosphofructokinase 1: MAMA39_04890.
  Pyruvate <=> Phosphoenolpyruvate. ATP + Pyruvate <=> ADP + Phosphoenolpyruvate (R00200, EC 2.7.1.40). Catalysed by pyruvate kinase: MAMA39_04900.
  Pyruvate <=> Acetyl-CoA. Pyruvate + CoA + NAD+ <=> Acetyl-CoA + CO2 + NADH + H+ (R00209, EC 1.2.1.104). Catalysed by pyruvate dehydrogenase E1 component subunit alpha: MAMA39_00760; pyruvate dehydrogenase E1 component subunit beta: MAMA39_00750; dihydrolipoyl dehydrogenase: MAMA39_00720, MAMA39_04310; pyruvate dehydrogenase E2 component (dihydrolipoyllysine-residue acetyltransferase): MAMA39_00730.
  2-Oxoglutarate <=> Succinyl-CoA. 2-Oxoglutarate + CoA + NAD+ <=> Succinyl-CoA + CO2 + NADH + H+ (R08549, EC 1.2.1.105). Catalysed by dihydrolipoyl dehydrogenase: MAMA39_00720, MAMA39_04310.
  D-Glyceraldehyde 3-phosphate <=> 3-Phospho-D-glycerate. D-Glyceraldehyde 3-phosphate + NADP+ + H2O <=> 3-Phospho-D-glycerate + NADPH + H+ (R01058, EC 1.2.1.9). Catalysed by glyceraldehyde-3-phosphate dehydrogenase (NADP+): MAMA39_05120.
  D-Ribose 5-phosphate <=> 5-Phospho-alpha-D-ribose 1-diphosphate. ATP + D-Ribose 5-phosphate <=> AMP + 5-Phospho-alpha-D-ribose 1-diphosphate (R01049, EC 2.7.6.1). Catalysed by ribose-phosphate pyrophosphokinase: MAMA39_00700.
  L-Serine <=> 5,10-Methylenetetrahydromethanopterin. L-Serine + 5,6,7,8-Tetrahydromethanopterin <=> 5,10-Methylenetetrahydromethanopterin + Glycine + H2O (R09099, EC 2.1.2.1). Catalysed by glycine hydroxymethyltransferase: MAMA39_01290.
  2-Phospho-D-glycerate <=> 3-Phospho-D-glycerate (R01518, EC 5.4.2.12). Catalysed by 2,3-bisphosphoglycerate-independent phosphoglycerate mutase: MAMA39_03620.
  alpha-D-Glucose 6-phosphate <=> beta-D-Fructose 6-phosphate (R02740, EC 5.3.1.9). Catalysed by glucose-6-phosphate isomerase: MAMA39_04340.
  3'-Phosphoadenylyl sulfate <=> Adenylyl sulfate. 3'-Phosphoadenylyl sulfate + H2O <=> Adenylyl sulfate + Orthophosphate (R00508, EC 3.1.3.7). Catalysed by bifunctional oligoribonuclease and PAP phosphatase NrnA: MAMA39_06840.
  Carbamoyl phosphate <=> Ammonia + CO2. ATP + Ammonia + HCO3- <=> ADP + Carbamoyl phosphate + H2O (R00150, EC 2.7.2.2). Catalysed by carbamate kinase: MAMA39_01530.
  D-Glucose 1-phosphate <=> UDP-glucose. UTP + D-Glucose 1-phosphate <=> Diphosphate + UDP-glucose (R00289, EC 2.7.7.9). Catalysed by UTP--glucose-1-phosphate uridylyltransferase: MAMA39_04670.
  D-Fructose 1-phosphate <=> Glycerone phosphate. D-Fructose 1-phosphate <=> Glycerone phosphate + D-Glyceraldehyde (R02568, EC 4.1.2.13). Catalysed by fructose-bisphosphate aldolase, class II: MAMA39_03080.
  beta-D-Glucose <=> beta-D-Glucose 6-phosphate. ATP + beta-D-Glucose <=> ADP + beta-D-Glucose 6-phosphate (R01600, EC 2.7.1.2). Catalysed by glucokinase: MAMA39_04720.
  alpha-D-Glucose <=> alpha-D-Glucose 6-phosphate. ATP + alpha-D-Glucose <=> ADP + alpha-D-Glucose 6-phosphate (R01786, EC 2.7.1.2). Catalysed by glucokinase: MAMA39_04720.
  D-Glucose 1-phosphate <=> alpha-D-Glucose 6-phosphate (R00959, EC 5.4.2.2). Catalysed by phosphoglucomutase: MAMA39_03990.
  (S)-Lactate <=> Pyruvate. (S)-Lactate + NAD+ <=> Pyruvate + NADH + H+ (R00703, EC 1.1.1.27). Catalysed by L-lactate dehydrogenase: MAMA39_00470.
  D-Fructose <=> D-Fructose 1-phosphate. Protein N(pi)-phospho-L-histidine + D-Fructose <=> Protein histidine + D-Fructose 1-phosphate (R03232, EC 2.7.1.202). Catalysed by fructose PTS system EIIBC or EIIC component: MAMA39_01650, MAMA39_04410.
  D-Allose 6-phosphate <=> D-Allulose 6-phosphate (R09030, EC 5.3.1.6). Catalysed by ribose 5-phosphate isomerase B: MAMA39_01310.

## Modules complete in this genome
  Phosphate acetyltransferase-acetate kinase pathway, acetyl-CoA => acetate (M00579)
